AGORA2 Haemophilus parainfluenzae T3T1: Cholesterol metabolism
Organism: Haemophilus parainfluenzae T3T1
4 reactions and 3 genes.
Reactions are grouped by the subsystem they have in other AGORA2 strains.

- Dimethylallyl diphosphate + Isopentenyl diphosphate -> Geranyl diphosphate + Diphosphate in the cytoplasm. Dimethylallyltranstransferase (EC 2.5.1.1), encoded by unknown gene and g.3441.peg.709 and g.3441.peg.709 and g.3441.peg.302. Rhea 22411; KEGG R01658; MetaNetX MNXR97512.
- Geranyl diphosphate + Isopentenyl diphosphate -> Farnesyl diphosphate + Diphosphate in the cytoplasm. Geranyltranstransferase (EC 2.5.1.10), encoded by (g.3441.peg.302 and g.3441.peg.709 and g.3441.peg.709 and unknown gene) or g.3441.peg.709. Rhea 19364; KEGG R02003; MetaNetX MNXR99634.
- Farnesyl diphosphate + Isopentenyl diphosphate -> 2-trans,6-trans,10-trans-geranylgeranyl diphosphate(3-) + Diphosphate in the cytoplasm. Farnesyltranstransferase (EC 2.5.1.29), encoded by g.3441.peg.302. MetaNetX MNXR55435.
- Farnesyl diphosphate + Isopentenyl diphosphate -> Diphosphate + trans,trans,cis-Geranylgeranyl diphosphate in the cytoplasm. Farnesyltranstransferase (Trans, Trans, Cis-Geranylgeranyl Diphosphate-Generating) (EC 2.5.1.-), encoded by g.3441.peg.609. MetaNetX MNXR99666.